A KEGG organism pathway
Organism: Mycobacterium sp. JS623 (Prokaryotes > Bacteria > Actinomycetota > Mycobacterium)
Projected from a reference pathway through KEGG orthologs, so not all of it need apply to this organism.

Reaction sequence 1:
1) Pimeloyl-[acyl-carrier protein] => 8-Amino-7-oxononanoate. Pimeloyl-[acyl-carrier protein] + L-Alanine <=> 8-Amino-7-oxononanoate + Acyl-carrier protein + CO2 (R10124, EC 2.3.1.47). Catalysed by 8-amino-7-oxononanoate synthase: Mycsm_02949.
2) New starting compound: Pimeloyl-CoA => 8-Amino-7-oxononanoate. Pimeloyl-CoA + L-Alanine <=> 8-Amino-7-oxononanoate + CoA + CO2 (R03210, EC 2.3.1.47). Catalysed by 8-amino-7-oxononanoate synthase: Mycsm_02949.
3) 8-Amino-7-oxononanoate => 7,8-Diaminononanoate. S-Adenosyl-L-methionine + 8-Amino-7-oxononanoate <=> S-Adenosyl-4-methylthio-2-oxobutanoate + 7,8-Diaminononanoate (R03231, EC 2.6.1.62). Catalysed by adenosylmethionine---8-amino-7-oxononanoate aminotransferase: Mycsm_02948.
4) 7,8-Diaminononanoate => Dethiobiotin. ATP + 7,8-Diaminononanoate + CO2 <=> ADP + Orthophosphate + Dethiobiotin (R03182, EC 6.3.3.3). Catalysed by dethiobiotin synthetase: Mycsm_02950.
5) Dethiobiotin => Biotin. Dethiobiotin + Sulfur donor + 2 S-Adenosyl-L-methionine + 2 e- + 2 H+ <=> Biotin + 2 L-Methionine + 2 5'-Deoxyadenosine (R01078, EC 2.8.1.6). Catalysed by biotin synthase: Mycsm_02954.

Further reactions:
3-Ketoglutaryl-[acp] methyl ester => 3-Hydroxyglutaryl-[acp] methyl ester. 3-Ketoglutaryl-[acp] methyl ester + NADPH + H+ <=> 3-Hydroxyglutaryl-[acp] methyl ester + NADP+ (R10116, EC 1.1.1.100). Catalysed by 3-oxoacyl-[acyl-carrier protein] reductase: Mycsm_02092, Mycsm_00197, Mycsm_04648, Mycsm_06301, Mycsm_00816, Mycsm_04531, Mycsm_04010, Mycsm_05822, Mycsm_05104, Mycsm_01601, Mycsm_00780, Mycsm_04166, Mycsm_05052, Mycsm_04552, Mycsm_02109.
3-Ketopimeloyl-[acp] methyl ester => 3-Hydroxypimeloyl-[acp] methyl ester. 3-Ketopimeloyl-[acp] methyl ester + NADPH + H+ <=> 3-Hydroxypimeloyl-[acp] methyl ester + NADP+ (R10120, EC 1.1.1.100). Catalysed by 3-oxoacyl-[acyl-carrier protein] reductase: Mycsm_02092, Mycsm_00197, Mycsm_04648, Mycsm_06301, Mycsm_00816, Mycsm_04531, Mycsm_04010, Mycsm_05822, Mycsm_05104, Mycsm_01601, Mycsm_00780, Mycsm_04166, Mycsm_05052, Mycsm_04552, Mycsm_02109.
8-Amino-7-(carboxyamino)nonanoate => Dethiobiotin. 8-Amino-7-(carboxyamino)nonanoate + ATP <=> Dethiobiotin + ADP + Orthophosphate (R12934, EC 6.3.3.3). Catalysed by dethiobiotin synthetase: Mycsm_02950.
Biotin => Biotinyl-5'-AMP. ATP + Biotin <=> Diphosphate + Biotinyl-5'-AMP (R01074, EC 6.3.4.15). Catalysed by BirA family transcriptional regulator, biotin operon repressor / biotin---[acetyl-CoA-carboxylase] ligase: Mycsm_01340.
Biotinyl-5'-AMP => Holo-[carboxylase]. Biotinyl-5'-AMP + Apo-[carboxylase] <=> AMP + Holo-[carboxylase] (R05145, EC 6.3.4.15). Catalysed by BirA family transcriptional regulator, biotin operon repressor / biotin---[acetyl-CoA-carboxylase] ligase: Mycsm_01340.
Biotin sulfoxide => Biotin. Biotin sulfoxide + NADPH + H+ <=> Biotin + NADP+ + H2O (R10127, EC 1.-.-.-). Catalysed by biotin/methionine sulfoxide reductase: Mycsm_01897, Mycsm_02573.

This pathway is Biotin metabolism - Mycobacterium sp. JS623.
KEGG pathway msa00780
Class: Metabolism > Metabolism of cofactors and vitamins

Biotin (vitamin H or vitamin B7) is the essential cofactor of biotin-dependent carboxylases, such as pyruvate carboxylase and acetyl-CoA carboxylase. Mammals cannot synthesize biotin, while in bacteria, fungi, and plants it is synthesized from pimelate thioester through different pathways. In E. coli and many organisms, pimelate thioester is derived from malonyl-ACP. The pathway starts with the methylation to malonyl-ACP methyl ester, followed by the fatty acid chain elongation cycle to form pimeloyl-ACP methyl ester, which is then demethylated to form pimeloyl-ACP. Pimeloyl-ACP is converted to biotin through the final four steps in the biotin bicyclic ring assembly, which are conserved among biotin-producing organisms. In B. subtilis, biotin is derived from pimeloyl-ACP formed by oxidative cleavage of long-chain acyl-ACPs. Some bacteria synthesize biotin from pimeloyl-CoA derived from pimelate. Biotin is covalently attached to biotin-dependent carboxylase by biotin protein ligase, also known as holocarboxylase synthase in mammals, to form an active holocarboxylase. After degradation of the biotinylated carboxylase into biocytin, it is further degraded by biotinidase to release free biotin, which is recycled in holocarboxylase synthesis. Biotin is catabolized by beta-oxidation of the valeric acid side chain or oxidation of sulfur in the heterocyclic ring.

Modules complete in this genome:
Biotin biosynthesis, pimeloyl-ACP/CoA => biotin (M00123)
